# Vancomycin resistance - Methanoculleus bourgensis MS2
KEGG pathway mbg01502
Organism: Methanoculleus bourgensis MS2 (Prokaryotes > Archaea > Methanobacteriota > Methanoculleus)
Projected from a reference pathway through KEGG orthologs, so not all of it need apply to this organism.
Class: Human Diseases > Drug resistance: antimicrobial

Vancomycin (VCM) is a glycopeptide antibiotic agent that inhibits the synthesis of peptidolgycan in the production of bacterial cell walls. It is active in most Gram-positive bacteria and acts by binding to the D-Ala-D-Ala C-terminus of pentapeptide, thus blocking the addition of subunits to the peptidoglycan backbone. The resistance to VCM was first described among enterococci in the late 1980s in Europe. Subsequently, vancomycin-resistant enteococci (VRE) have been observed in many countries. The genes encoding resistance are carried on plasmids that can tranfer themselves from cell to cell and on tranponsons that can jump from plamids to the chromosome. Up to now, at least six resistance operon types are characterized, namely VanA, VanB, VanC, VanD, VanE and VanG. The VanA and VanB operons are detected on plasmids or in the chromosome, whereas the rest are found in the chromosome. In addition, Streptomyces, which is non-pathogenic, non-glycopeptide-producing actinomycete, also shows high-level resistance to VCM. In Streptomyces, novel genes (vanK and vanJ) are characterized with no counterparts found in the resistance clusters of pathogenic bacteria. The expression of vancomycin resistance pathway is induced by the VanS-VanR two component system, and D-Ala-D-Lac or D-Ala-D-Ser dipsipeptides are formed in place of D-Ala-D-Ala dipeptide. Thus, VCM cannot bind to pentadepsipeptide[D-Lac] or pentadepsipeptide[D-Ser]. The D-Ala-D-Lac variation shows high levels of resistance to VCM, especially in VanA type, wheras the D-Ala-D-Ser variation shows low levels of resistance. The modified pepidoglycan can interact with cross-linking enzymes (PBPs), thus cell wall is successfully formed.

Genes
- BN140_1773: D-alanine-D-alanine ligase [K01921; EC 6.3.2.4]
